Nucleotide metabolism - Gigantopelta aegis (peltospirid snail)
KEGG pathway gae01232
Organism: Gigantopelta aegis (peltospirid snail) (Eukaryotes > Animals > other Protostomes > Mollusks)
Projected from a reference pathway through KEGG orthologs, so not all of it need apply to this organism.
Class: Pathway map

Adenine ribonucleotide degradation, AMP => Urate (module M00958, complete in this genome)
1. AMP => IMP. AMP + H2O <=> IMP + Ammonia (R00181, EC 3.5.4.6). Catalysed by AMP deaminase: 121386306, 121392448.
2. IMP => Inosine. IMP + H2O <=> Inosine + Orthophosphate (R01126, EC 3.1.3.5). Catalysed by 5'-nucleotidase: 121382798, 121383188, 121389456; 5'-nucleotidase: 121370821, 121370834, 121370839.
3. From the substrate of step 1: AMP => Adenosine. AMP + H2O <=> Adenosine + Orthophosphate (R00183, EC 3.1.3.5). Catalysed by 5'-nucleotidase: 121382798, 121383188, 121389456; 5'-nucleotidase: 121370821, 121370834, 121370839.
4. Adenosine => Inosine. Adenosine + H2O <=> Inosine + Ammonia (R01560, EC 3.5.4.4). Catalysed by adenosine deaminase: 121377488, 121377942; purine-nucleoside/S-methyl-5'-thioadenosine phosphorylase / adenosine deaminase: 121387158, 121387167; adenosine deaminase CECR1: 121381005, 121385981, 121386727.
5. Inosine <=> Hypoxanthine. Inosine + Orthophosphate <=> Hypoxanthine + alpha-D-Ribose 1-phosphate (R01863, EC 2.4.2.1). Catalysed by purine-nucleoside phosphorylase: 121371108, 121389460, 121390884; purine-nucleoside/S-methyl-5'-thioadenosine phosphorylase / adenosine deaminase: 121387158, 121387167.
6. Hypoxanthine => Xanthine. Hypoxanthine + NAD+ + H2O <=> Xanthine + NADH + H+ (R01768, EC 1.17.1.4). Catalysed by xanthine dehydrogenase/oxidase: 121370649, 121371427, 121371431, 121371433, 121379110, 121381254. Alternatively: Hypoxanthine + Oxygen + H2O <=> Xanthine + Hydrogen peroxide (R01769, EC 1.17.3.2). Catalysed by xanthine dehydrogenase/oxidase: 121370649, 121371427, 121371431, 121371433, 121379110, 121381254.
7. Xanthine => Urate. Xanthine + NAD+ + H2O <=> Urate + NADH + H+ (R02103, EC 1.17.1.4). Catalysed by xanthine dehydrogenase/oxidase: 121370649, 121371427, 121371431, 121371433, 121379110, 121381254. Alternatively: Xanthine + H2O + Oxygen <=> Urate + Hydrogen peroxide (R02107, EC 1.17.3.2). Catalysed by xanthine dehydrogenase/oxidase: 121370649, 121371427, 121371431, 121371433, 121379110, 121381254.

Adenine ribonucleotide biosynthesis, IMP => ADP,ATP (module M00049, complete in this genome)
1. IMP => N6-(1,2-Dicarboxyethyl)-AMP. GTP + IMP + L-Aspartate <=> GDP + Orthophosphate + N6-(1,2-Dicarboxyethyl)-AMP (R01135, EC 6.3.4.4). Catalysed by adenylosuccinate synthase: 121371454.
2. N6-(1,2-Dicarboxyethyl)-AMP => AMP. N6-(1,2-Dicarboxyethyl)-AMP <=> Fumarate + AMP (R01083, EC 4.3.2.2). Catalysed by adenylosuccinate lyase: 121378271, 121391180.
3. AMP <=> ADP. ATP + AMP <=> 2 ADP (R00127, EC 2.7.4.3). Catalysed by adenylate kinase: 121371494, 121377492, 121383406, 121392588; adenylate kinase: 121378329; adenylate/nucleoside-diphosphate kinase: 121370461. Alternatively: Nucleoside triphosphate + AMP <=> NDP + ADP (R00333, EC 2.7.4.10). Catalysed by nucleoside-triphosphate--adenylate kinase: 121374206.
4. ADP <=> ATP. ATP + NDP <=> ADP + Nucleoside triphosphate (R00331, EC 2.7.4.6). Catalysed by nucleoside-diphosphate kinase: 121371060, 121374142, 121383264; adenylate/nucleoside-diphosphate kinase: 121370461.

Guanine ribonucleotide biosynthesis, IMP => GDP,GTP (module M00050, complete in this genome)
1. IMP => Xanthosine 5'-phosphate. IMP + NAD+ + H2O <=> Xanthosine 5'-phosphate + NADH + H+ (R01130, EC 1.1.1.205). Catalysed by IMP dehydrogenase: 121369261.
2. Xanthosine 5'-phosphate => GMP. ATP + Xanthosine 5'-phosphate + Ammonia <=> AMP + Diphosphate + GMP (R01230, EC 6.3.5.2). Catalysed by GMP synthase (glutamine-hydrolysing): 121390051. Alternatively: ATP + Xanthosine 5'-phosphate + L-Glutamine + H2O <=> AMP + Diphosphate + GMP + L-Glutamate (R01231, EC 6.3.5.2). Catalysed by GMP synthase (glutamine-hydrolysing): 121390051.
3. GMP <=> GDP. ATP + GMP <=> ADP + GDP (R00332, EC 2.7.4.8). Catalysed by guanylate kinase: 121387252.
4. GDP <=> GTP. ATP + GDP <=> ADP + GTP (R00330, EC 2.7.4.6). Catalysed by nucleoside-diphosphate kinase: 121371060, 121374142, 121383264; adenylate/nucleoside-diphosphate kinase: 121370461.

Pyrimidine ribonucleotide biosynthesis, UMP => UDP/UTP,CDP/CTP (module M00052, complete in this genome)
1. UMP <=> UDP. ATP + UMP <=> ADP + UDP (R00158, EC 2.7.4.14). Catalysed by UMP-CMP kinase: 121375435, 121392214; UMP-CMP kinase 2, mitochondrial: 121381484.
2. UDP <=> UTP. ATP + UDP <=> ADP + UTP (R00156, EC 2.7.4.6). Catalysed by nucleoside-diphosphate kinase: 121371060, 121374142, 121383264; adenylate/nucleoside-diphosphate kinase: 121370461.
3. UTP => CTP. ATP + UTP + Ammonia <=> ADP + Orthophosphate + CTP (R00571, EC 6.3.4.2). Catalysed by CTP synthase: 121371903. Alternatively: ATP + UTP + L-Glutamine + H2O <=> ADP + Orthophosphate + CTP + L-Glutamate (R00573, EC 6.3.4.2). Catalysed by CTP synthase: 121371903.
4. CTP <=> CDP. ATP + CDP <=> ADP + CTP (R00570, EC 2.7.4.6). Catalysed by nucleoside-diphosphate kinase: 121371060, 121374142, 121383264; adenylate/nucleoside-diphosphate kinase: 121370461.

Deoxyribonucleotide biosynthesis, ADP/GDP/CDP/UDP => dATP/dGTP/dCTP/dUTP (module M00053, partly present)
1. ADP => dADP. dADP + Thioredoxin disulfide + H2O <=> Thioredoxin + ADP (R02017, EC 1.17.4.1). Catalysed by ribonucleoside-diphosphate reductase subunit M2: 121375403.
2. dADP <=> dATP. ATP + dADP <=> ADP + dATP (R01137, EC 2.7.4.6). Catalysed by nucleoside-diphosphate kinase: 121371060, 121374142, 121383264; adenylate/nucleoside-diphosphate kinase: 121370461.
3. New starting compound: GDP => dGDP. dGDP + Thioredoxin disulfide + H2O <=> GDP + Thioredoxin (R02019, EC 1.17.4.1). Catalysed by ribonucleoside-diphosphate reductase subunit M2: 121375403.
4. dGDP <=> dGTP. ATP + dGDP <=> ADP + dGTP (R01857, EC 2.7.4.6). Catalysed by nucleoside-diphosphate kinase: 121371060, 121374142, 121383264; adenylate/nucleoside-diphosphate kinase: 121370461.
5. New starting compound: CDP => dCDP. dCDP + Thioredoxin disulfide + H2O <=> Thioredoxin + CDP (R02024, EC 1.17.4.1). Catalysed by ribonucleoside-diphosphate reductase subunit M2: 121375403.
6. dCDP <=> dCTP. ATP + dCDP <=> ADP + dCTP (R02326, EC 2.7.4.6). Catalysed by nucleoside-diphosphate kinase: 121371060, 121374142, 121383264; adenylate/nucleoside-diphosphate kinase: 121370461.
7. New starting compound: UDP <=> dUDP. dUDP + Thioredoxin disulfide + H2O <=> Thioredoxin + UDP (R02018, EC 1.17.4.1). Catalysed by ribonucleoside-diphosphate reductase subunit M2: 121375403.
8. dUDP <=> dUTP. ATP + dUDP <=> ADP + dUTP (R02331, EC 2.7.4.6). Catalysed by nucleoside-diphosphate kinase: 121371060, 121374142, 121383264; adenylate/nucleoside-diphosphate kinase: 121370461.

Pyrimidine deoxyribonucleotide biosynthesis, UDP => dTTP (module M00938, partly present)
1. UDP <=> dUDP. Reaction R02018 (121375403), as in step 7 of module M00053.
2. dUDP <=> dUTP. Reaction R02331 (121371060, 121374142, 121383264, 121370461), as in step 8 of module M00053.
3. dUTP => dUMP. dUTP + H2O <=> dUMP + Diphosphate (R02100, EC 3.6.1.23). Catalysed by dUTP diphosphatase: 121373111.
4. dUMP => dTMP. dUMP + 5,10-Methylenetetrahydrofolate <=> Dihydrofolate + dTMP (R02101, EC 2.1.1.45). Catalysed by thymidylate synthase: 121382180.
5. dTMP => dTDP. ATP + dTMP <=> ADP + dTDP (R02094, EC 2.7.4.9). Catalysed by dTMP kinase: 121371667, 121371708, 121371715, 121392531.
6. dTDP <=> dTTP. ATP + dTDP <=> ADP + dTTP (R02093, EC 2.7.4.6). Catalysed by nucleoside-diphosphate kinase: 121371060, 121374142, 121383264; adenylate/nucleoside-diphosphate kinase: 121370461.

Guanine ribonucleotide degradation, GMP => Urate (module M00959, partly present)
1. GMP => Guanosine. GMP + H2O <=> Guanosine + Orthophosphate (R01227, EC 3.1.3.5). Catalysed by 5'-nucleotidase: 121382798, 121383188, 121389456; 5'-nucleotidase: 121370821, 121370834, 121370839.
2. Guanosine <=> Guanine. Guanosine + Orthophosphate <=> Guanine + alpha-D-Ribose 1-phosphate (R02147, EC 2.4.2.1). Catalysed by purine-nucleoside phosphorylase: 121371108, 121389460, 121390884; purine-nucleoside/S-methyl-5'-thioadenosine phosphorylase / adenosine deaminase: 121387158, 121387167.
3. Guanine => Xanthine. Reaction R01676. No gene is listed for this step.
4. Xanthine => Urate. Reaction R02103 (121370649, 121371427, 121371431, 121371433, 121379110, 121381254), as in step 7 of module M00958. Alternatively: Reaction R02107 (121370649, 121371427, 121371431, 121371433, 121379110, 121381254), as in step 7 of module M00958.

Further reactions
ADP => AMP. ADP + H2O <=> AMP + Orthophosphate (R00122, EC 3.6.1.5). Catalysed by apyrase: 121384607.
Adenine <=> AMP. AMP + Diphosphate <=> Adenine + 5-Phospho-alpha-D-ribose 1-diphosphate (R00190, EC 2.4.2.7). Catalysed by adenine phosphoribosyltransferase: 121388653.
Hypoxanthine => IMP. IMP + Diphosphate <=> Hypoxanthine + 5-Phospho-alpha-D-ribose 1-diphosphate (R01132, EC 2.4.2.8). Catalysed by hypoxanthine phosphoribosyltransferase: 121381356.
GDP => GMP. GDP + H2O <=> GMP + Orthophosphate (R00328, EC 3.6.1.5, 3.6.1.6). Catalysed by apyrase: 121384607; soluble calcium-activated nucleotidase 1: 121366368, 121378913.
GMP => IMP. IMP + Ammonia + NADP+ <=> GMP + NADPH + H+ (R01134, EC 1.7.1.7). Catalysed by GMP reductase: 121388911, 121390881.
dGMP => Deoxyguanosine. dGMP + H2O <=> Deoxyguanosine + Orthophosphate (R01968, EC 3.1.3.5, 3.1.3.89). Catalysed by 5'-nucleotidase: 121382798, 121383188, 121389456; 5'-deoxynucleotidase: 121377671; 5'-nucleotidase: 121370821, 121370834, 121370839.
Deoxyguanosine <=> Guanine. Deoxyguanosine + Orthophosphate <=> Guanine + 2-Deoxy-D-ribose 1-phosphate (R01969, EC 2.4.2.1). Catalysed by purine-nucleoside phosphorylase: 121371108, 121389460, 121390884.
Guanine => GMP. GMP + Diphosphate <=> Guanine + 5-Phospho-alpha-D-ribose 1-diphosphate (R01229, EC 2.4.2.8). Catalysed by hypoxanthine phosphoribosyltransferase: 121381356.
dGMP <=> dGDP. ATP + dGMP <=> ADP + dGDP (R02090, EC 2.7.4.8). Catalysed by guanylate kinase: 121387252.
CDP => CMP. CDP + H2O <=> CMP + Orthophosphate (R00514, EC 3.6.1.5). Catalysed by apyrase: 121384607.
UMP => Uridine. UMP + H2O <=> Uridine + Orthophosphate (R00963, EC 3.1.3.5). Catalysed by 5'-nucleotidase: 121382798, 121383188, 121389456; 5'-nucleotidase: 121370821, 121370834, 121370839.
Uridine => UMP. ATP + Uridine <=> ADP + UMP (R00964, EC 2.7.1.48). Catalysed by uridine kinase: 121374219, 121384551.
Uridine => UMP. GTP + Uridine <=> GDP + UMP (R00968, EC 2.7.1.48). Catalysed by uridine kinase: 121374219, 121384551.
Uridine <=> Uracil. Uridine + Orthophosphate <=> Uracil + alpha-D-Ribose 1-phosphate (R01876, EC 2.4.2.3). Catalysed by uridine phosphorylase: 121366323, 121385477.
CMP => Cytidine. CMP + H2O <=> Cytidine + Orthophosphate (R00511, EC 3.1.3.5, 3.1.3.91). Catalysed by 5'-nucleotidase: 121382798, 121383188, 121389456; 5'-nucleotidase: 121370821, 121370834, 121370839; 7-methylguanosine nucleotidase: 121387344.
Cytidine => CMP. ATP + Cytidine <=> ADP + CMP (R00513, EC 2.7.1.48). Catalysed by uridine kinase: 121374219, 121384551.
CMP <=> CDP. ATP + CMP <=> ADP + CDP (R00512, EC 2.7.4.14). Catalysed by UMP-CMP kinase: 121375435, 121392214; UMP-CMP kinase 2, mitochondrial: 121381484.
Cytidine => CMP. GTP + Cytidine <=> GDP + CMP (R00517, EC 2.7.1.48). Catalysed by uridine kinase: 121374219, 121384551.
Cytidine => Uridine. Cytidine + H2O <=> Uridine + Ammonia (R01878, EC 3.5.4.5). Catalysed by cytidine deaminase: 121389640.
dCTP => dCMP. dCTP + H2O <=> dCMP + Diphosphate (R01668, EC 3.6.1.12). Catalysed by dCTP diphosphatase: 121368264.
dCMP => dUMP. dCMP + H2O <=> dUMP + Ammonia (R01663, EC 3.5.4.12). Catalysed by dCMP deaminase: 121375251.
dUMP => dUDP. ATP + dUMP <=> ADP + dUDP (R02098, EC 2.7.4.9). Catalysed by dTMP kinase: 121371667, 121371708, 121371715, 121392531.
dUMP => Deoxyuridine. dUMP + H2O <=> Deoxyuridine + Orthophosphate (R02102, EC 3.1.3.5, 3.1.3.89). Catalysed by 5'-nucleotidase: 121382798, 121383188, 121389456; 5'-deoxynucleotidase: 121377671; 5'-nucleotidase: 121370821, 121370834, 121370839.
Deoxyuridine => dUMP. ATP + Deoxyuridine <=> ADP + dUMP (R02099, EC 2.7.1.21). Catalysed by thymidine kinase: 121378750, 121379204, 121389314, 121390532.
dCMP => Deoxycytidine. dCMP + H2O <=> Deoxycytidine + Orthophosphate (R01664, EC 3.1.3.5, 3.1.3.89). Catalysed by 5'-nucleotidase: 121382798, 121383188, 121389456; 5'-deoxynucleotidase: 121377671; 5'-nucleotidase: 121370821, 121370834, 121370839.
dCMP <=> dCDP. ATP + dCMP <=> ADP + dCDP (R01665, EC 2.7.4.14). Catalysed by UMP-CMP kinase: 121375435, 121392214; UMP-CMP kinase 2, mitochondrial: 121381484.
Deoxycytidine => Deoxyuridine. Deoxycytidine + H2O <=> Deoxyuridine + Ammonia (R02485, EC 3.5.4.5). Catalysed by cytidine deaminase: 121389640.
dTMP => Thymidine. dTMP + H2O <=> Thymidine + Orthophosphate (R01569, EC 3.1.3.5, 3.1.3.89). Catalysed by 5'-nucleotidase: 121382798, 121383188, 121389456; 5'-deoxynucleotidase: 121377671; 5'-nucleotidase: 121370821, 121370834, 121370839.
Thymidine => dTMP. ATP + Thymidine <=> ADP + dTMP (R01567, EC 2.7.1.21). Catalysed by thymidine kinase: 121378750, 121379204, 121389314, 121390532.
Thymidine <=> Thymine. Thymidine + Orthophosphate <=> Thymine + 2-Deoxy-D-ribose 1-phosphate (R01570, EC 2.4.2.4). Catalysed by thymidine phosphorylase: 121369721.
dTDP => dTMP. dTDP + H2O <=> dTMP + Orthophosphate (R02092, EC 3.6.1.5). Catalysed by apyrase: 121384607.
dTTP => dTDP. dTTP + H2O <=> dTDP + Orthophosphate (R02095, EC 3.6.1.5). Catalysed by apyrase: 121384607.
Adenosine <=> AMP. ATP + Adenosine <=> ADP + AMP (R00185, EC 2.7.1.20). Catalysed by adenosine kinase: 121380161, 121384997.
Adenosine <=> Adenine. Adenosine + Orthophosphate <=> Adenine + alpha-D-Ribose 1-phosphate (R01561, EC 2.4.2.1). Catalysed by purine-nucleoside phosphorylase: 121371108, 121389460, 121390884; purine-nucleoside/S-methyl-5'-thioadenosine phosphorylase / adenosine deaminase: 121387158, 121387167.
Xanthine => Xanthosine 5'-phosphate. Xanthosine 5'-phosphate + Diphosphate <=> Xanthine + 5-Phospho-alpha-D-ribose 1-diphosphate (R02142, EC 2.4.2.8). Catalysed by hypoxanthine phosphoribosyltransferase: 121381356.
Xanthosine 5'-phosphate => Xanthosine. Xanthosine 5'-phosphate + H2O <=> Xanthosine + Orthophosphate (R02719, EC 3.1.3.5). Catalysed by 5'-nucleotidase: 121382798, 121383188, 121389456; 5'-nucleotidase: 121370821, 121370834, 121370839.
Xanthosine <=> Xanthine. Xanthosine + Orthophosphate <=> Xanthine + alpha-D-Ribose 1-phosphate (R02297, EC 2.4.2.1). Catalysed by purine-nucleoside phosphorylase: 121371108, 121389460, 121390884.
ATP => ADP. ATP + H2O <=> ADP + Orthophosphate (R00086, EC 3.6.1.15, 3.6.1.5). Catalysed by apyrase: 121384607; nucleoside-triphosphatase: 121370953.
GTP => GDP. GTP + H2O <=> GDP + Orthophosphate (R00335, EC 3.6.1.5). Catalysed by apyrase: 121384607.
UTP => UDP. UTP + H2O <=> UDP + Orthophosphate (R00159, EC 3.6.1.5). Catalysed by apyrase: 121384607.
CTP => CDP. CTP + H2O <=> CDP + Orthophosphate (R00569, EC 3.6.1.5). Catalysed by apyrase: 121384607.
XTP => Xanthosine 5'-phosphate. XTP + H2O <=> Xanthosine 5'-phosphate + Diphosphate (R02720, EC 3.6.1.66). Catalysed by XTP/dITP diphosphohydrolase: 121375311.
dIDP <=> dITP. ATP + dIDP <=> ADP + dITP (R03530, EC 2.7.4.6). Catalysed by nucleoside-diphosphate kinase: 121371060, 121374142, 121383264; adenylate/nucleoside-diphosphate kinase: 121370461.
dITP => 2'-Deoxyinosine 5'-phosphate. dITP + H2O <=> 2'-Deoxyinosine 5'-phosphate + Diphosphate (R03531, EC 3.6.1.66). Catalysed by XTP/dITP diphosphohydrolase: 121375311.
2'-Deoxyinosine 5'-phosphate => Deoxyinosine. 2'-Deoxyinosine 5'-phosphate + H2O <=> Deoxyinosine + Orthophosphate (R12958, EC 3.1.3.5, 3.1.3.89). Catalysed by 5'-nucleotidase: 121382798, 121383188, 121389456; 5'-deoxynucleotidase: 121377671; 5'-nucleotidase: 121370821, 121370834, 121370839.
Deoxyinosine <=> Hypoxanthine. Deoxyinosine + Orthophosphate <=> Hypoxanthine + 2-Deoxy-D-ribose 1-phosphate (R02748, EC 2.4.2.1). Catalysed by purine-nucleoside phosphorylase: 121371108, 121389460, 121390884.
dIDP => 2'-Deoxyinosine 5'-phosphate. dIDP + H2O <=> 2'-Deoxyinosine 5'-phosphate + Orthophosphate (R10235, EC 3.6.1.64). Catalysed by U8 snoRNA-decapping enzyme: 121369433.
ITP => IDP. ITP + H2O <=> IDP + Orthophosphate (R00719, EC 3.6.1.5). Catalysed by apyrase: 121384607.
IDP <=> ITP. ATP + IDP <=> ADP + ITP (R00722, EC 2.7.4.6). Catalysed by nucleoside-diphosphate kinase: 121371060, 121374142, 121383264; adenylate/nucleoside-diphosphate kinase: 121370461.
IDP => IMP. IDP + H2O <=> IMP + Orthophosphate (R00961, EC 3.6.1.5, 3.6.1.6, 3.6.1.64). Catalysed by apyrase: 121384607; soluble calcium-activated nucleotidase 1: 121366368, 121378913; U8 snoRNA-decapping enzyme: 121369433.
dAMP <=> dADP. ATP + dAMP <=> ADP + dADP (R01547, EC 2.7.4.3). Catalysed by adenylate kinase: 121371494, 121377492, 121383406, 121392588; adenylate kinase: 121378329; adenylate/nucleoside-diphosphate kinase: 121370461.
dAMP => Deoxyadenosine. dAMP + H2O <=> Deoxyadenosine + Orthophosphate (R02088, EC 3.1.3.5, 3.1.3.89). Catalysed by 5'-nucleotidase: 121382798, 121383188, 121389456; 5'-deoxynucleotidase: 121377671; 5'-nucleotidase: 121370821, 121370834, 121370839.
Deoxyadenosine => Deoxyinosine. Deoxyadenosine + H2O <=> Deoxyinosine + Ammonia (R02556, EC 3.5.4.4). Catalysed by adenosine deaminase: 121377488, 121377942; adenosine deaminase CECR1: 121381005, 121385981, 121386727.
Deoxyadenosine <=> Adenine. Deoxyadenosine + Orthophosphate <=> Adenine + 2-Deoxy-D-ribose 1-phosphate (R02557, EC 2.4.2.1). Catalysed by purine-nucleoside phosphorylase: 121371108, 121389460, 121390884.

Modules complete in this genome
Adenine ribonucleotide biosynthesis, IMP => ADP,ATP (M00049)
Guanine ribonucleotide biosynthesis, IMP => GDP,GTP (M00050)
Pyrimidine ribonucleotide biosynthesis, UMP => UDP/UTP,CDP/CTP (M00052)
Adenine ribonucleotide degradation, AMP => Urate (M00958)
